One subsystem of Path2Models BMID000000140332, a genome-scale metabolic model of Rhodopseudomonas palustris (strain BisB5): 1 reaction and 4 genes.
The model assigns no subsystems; reactions are grouped by the KEGG pathway of their KEGG reaction, so a group may be only a fragment of its pathway. Arrows are two-way because the pipeline did not curate directions.

1. Acetyl-CoA:carbon-dioxide ligase (ADP-forming), EC 6.4.1.2
   H(+) + malonyl-CoA(5-) + ADP + phosphate <=> acetyl-CoA(4-) + ATP + bicarbonate  (intracellular)
   Genes: RPD_0199 or RPD_0297 or RPD_2431 or RPD_2432

Genes: RPD_0199, RPD_0297, RPD_2431, RPD_2432

Subsystem: Aflatoxin biosynthesis